Pentose phosphate pathway in Metamycoplasma hominis
Subsystem of 2098.79 (emmamglass/PATHGENN), a genome-scale metabolic model of Metamycoplasma hominis. It holds 10 reactions and 8 genes.
The model file names no subsystems; reactions are grouped by the subsystem or pathway that their identifiers have in BiGG, VMH, KEGG or MetaCyc, so a group may be only a fragment of its pathway.
Identifiers like mhyv:MHSN_01570 are KEGG genes, often of other species, which seem to stand in for this genome's matching genes.

1. Phosphoglucomutase, EC 5.4.2.2, 5.4.2.7
   Ribose 1-phosphate <-> alpha-D-Ribose 5-phosphate  (cytosol)
   Genes: mhyv:MHSN_01570 or mho:MHO_4170

2. Transketolase, EC 2.2.1.1
   D-Xylulose5-phosphate + alpha-D-Ribose 5-phosphate <-> Sedoheptulose7-phosphate + Glyceraldehyde3-phosphate  (cytosol)
   Genes: mho:MHO_1770

3. 2-Deoxy-D-Ribose-5-Phosphate Acetaldehyde-Lyase (D-Glyceraldehyde-3-Phosphate-Forming), EC 4.1.2.4
   deoxyribose-5-phosphate <-> Acetaldehyde + Glyceraldehyde3-phosphate  (cytosol)
   Genes: mhom:MLBD4_01970

4. D-Fructose 6-phosphate:D-glyceraldehyde-3-phosphate glycolaldehyde transferase, EC 2.2.1.1
   D-Xylulose5-phosphate + D-Erythrose4-phosphate <-> 6-O-phosphonato-beta-D-fructofuranose + Glyceraldehyde3-phosphate  (cytosol)
   Genes: mho:MHO_1770

5. Sedoheptulose-7-Phosphate:D-Glyceraldehyde-3-Phosphate Glyceronetransferase, EC 2.2.1.2
   Glyceraldehyde3-phosphate + Sedoheptulose7-phosphate -> D-fructose-6-phosphate + D-Erythrose4-phosphate  (cytosol)

6. 5-phosphoribose isomerase, EC 5.3.1.6
   ribose-5-phosphate <-> D-Ribulose5-phosphate  (cytosol)
   Genes: mho:MHO_3880

7. Erythrose-4-Phosphate Epimerase, EC 5.1.3.1
   D-Ribulose5-phosphate <-> D-Xylulose5-phosphate  (cytosol)
   Genes: mhom:MLBD4_02855

8. D-Xylulose 5-Phosphate D-Glyceraldehyde-3-Phosphate-Lyase (Adding Phosphate; Acetyl-Phosphate-Forming), EC 4.1.2.22, 4.1.2.9
   Phosphate + D-Xylulose5-phosphate -> H2O + Glyceraldehyde3-phosphate + Acetylphosphate  (cytosol)
   Genes: mho:MHO_3010

9. 5-phosphoribose pyrophosphorylase, EC 2.7.6.1
   ATP + ribose-5-phosphate <-> AMP + H+ + PRPP  (cytosol)
   Genes: mho:MHO_3550

10. 2-Deoxy-D-ribose 1-phosphate 1,5-phosphomutase, EC 5.4.2.7
   deoxyribose-1-phosphate <-> deoxyribose-5-phosphate  (cytosol)
   Genes: mho:MHO_4170